Triacylglycerol Degradation TG(22:0/20:1(13Z)/18:3(9Z,12Z,15Z)) (SMP0014023, PW014887)

Organism: Arabidopsis thaliana
Category: Metabolic

Summary
In higher plants, the primary seed storage reserve is triacylglycerol rather than carbohydrates. Thus, triacylglycerol degradation is an important pathway from which plants obtain energy for growth. First, triacylglycerol lipase, an enzyme localized to the oil body (storage vacuole) membrane, catalyzes the conversion of a triglyceride into a 1,2-diglyceride. Second, the predicted enzyme diglyceride lipase (coloured orange in the image) is theorized to catalyze the conversion of a 1,2-diglyceride iinto a 2-acylglycerol. Third, a 2-acylglycerol is spontaneously converted into a 1-monoglyceride. Fourth, acylhydrolase catalyzes the conversion of a 1-monoglyceride into glycerol. Fifth, glycerol kinase catalyzes the conversion of glycerol into glycerol 3-phosphate. Sixth, glycerol-3-phosphate dehydrogenase (coloured dark green in the image), localized to the mitochondrial inner membrane, catalyzes the conversion of glycerol 3-phosphate into glycerone phosphate.

Reactions and transport
1. Water + TG(22:0/20:1(13Z)/18:3(9Z,12Z,15Z)) => DG(22:0/20:1(13Z)/0:0) + Alpha-Linolenic acid + Hydrogen Ion; enzyme: triacylglycerol lipase (SDP1); EC 3.1.1.3
2. DG(22:0/20:1(13Z)/0:0) + Water => Hydrogen Ion + MG(0:0/20:1(13Z)/0:0) + Behenic acid; enzyme: diglyceride lipase (?); EC 3.1.1.34/3.1.1.79
3. MG(0:0/20:1(13Z)/0:0) => MG(20:1(13Z)/0:0/0:0); spontaneous
4. Water + MG(20:1(13Z)/0:0/0:0) => Glycerol + Paullinic acid + Hydrogen Ion; enzyme: acylhydrolase (DSEL); EC 3.1.1.23
5. Glycerol + Adenosine triphosphate <=> Adenosine diphosphate + Hydrogen Ion + Glycerol 3-phosphate; enzyme: glycerol kinase (NHO1); EC 2.7.1.30
6. Transport: Glycerol 3-phosphate [Cytosol] => Glycerol 3-phosphate [Mitochondrial Inner Membrane]; transporter: glycerol 3-phosphate transporter (?)
7. Glycerol 3-phosphate + an electron-transfer quinone => Glycerone phosphate + electron-transfer quinol; enzyme: glycerol-3-phosphate dehydrogenase (SDP6); EC 1.1.5.3

Linked pathways
diacylglycerol and triacylglycerol biosynthesis via TG(22:0/20:1(13Z)/18:3(9Z,12Z,15Z))

Proteins
glycerol kinase (NHO1, Q9M8L4); acylhydrolase (DSEL, O49523); glycerol 3-phosphate transporter (?, Z0Z000); glycerol-3-phosphate dehydrogenase (SDP6, Q9SS48); diglyceride lipase (?, Z0Z000); triacylglycerol lipase (SDP1, Q9LZA6)

Metabolites
Adenosine diphosphate; Adenosine triphosphate; Alpha-Linolenic acid; Behenic acid; DG(22:0/20:1(13Z)/0:0); Glycerol; Glycerol 3-phosphate; Glycerone phosphate; Hydrogen Ion; MG(0:0/20:1(13Z)/0:0); MG(20:1(13Z)/0:0/0:0); Paullinic acid; TG(22:0/20:1(13Z)/18:3(9Z,12Z,15Z)); Water; an electron-transfer quinone; electron-transfer quinol

References
PMID 22303259, PMID 21477884, PMID 14756771, PMID 12586344